One subsystem of AGORA2 Yersinia enterocolitica subsp palearctica YE P1, a genome-scale metabolic model of Yersinia enterocolitica subsp palearctica YE P1, version 2.01: 14 reactions and 13 genes.

- D-ribulose 5-phosphate(2-) → 3,4-dihydroxy-2-butanone 4-phosphate + Formate + H+ in the cytosol. 3,4-Dihydroxy-2-butanone-4-phosphate synthase (EC 4.1.99.12), encoded by 1329363.3.2485_6.peg.
- 4-(1-D-Ribitylamino)-5-aminouracil + 3,4-dihydroxy-2-butanone 4-phosphate → 6,7-Dimethyl-8-(1-D-ribityl)lumazine + 2 H2O + phosphate in the cytosol. riboflavin synthase (EC 2.5.1.9), encoded by 1329363.3.2062_8.peg.
- 2 6,7-Dimethyl-8-(1-D-ribityl)lumazine → 4-(1-D-Ribitylamino)-5-aminouracil + Riboflavin in the cytosol. riboflavin synthase (EC 2.5.1.9), encoded by 1329363.3.835_10.peg.
- ATP + Riboflavin → ADP + FMN + H+ in the cytosol. Riboflavin Kinase (EC 2.7.1.26), encoded by 1329363.3.3830_17_19.peg.
- FMN + H2O → phosphate + Riboflavin in the cytosol. Acid Phosphatase (FMN) (EC 3.1.3.2), encoded by WP_005161096.1.
- ATP + FMN + H+ → FAD + Diphosphate in the cytosol. FMN Adenylyltransferase (EC 2.7.7.2), encoded by 1329363.3.3830_17_19.peg.
- 2,5-Diamino-6-(ribosylamino)-4-(3H)-pyrimidinone 5-phosphate + H2O + H+ → 5-Amino-6-(5-phosphoribosylamino)uracil + Ammonium in the cytosol. diaminohydroxyphosphoribosylaminopryrimidine deaminase (25drapp) (EC 3.5.4.26), encoded by 1329363.3.2063_2_5.peg.
- 5-Amino-6-(5-phosphoribosylamino)uracil + H+ + NADPH → 5-Amino-6-(5-phosphoribitylamino)uracil + NADP+ in the cytosol. 5-amino-6-(5-phosphoribosylamino)uracil reductase (EC 1.1.1.193), encoded by 1329363.3.2063_2_5.peg.
- 5-Amino-6-(5-phosphoribitylamino)uracil + H2O → 4-(1-D-Ribitylamino)-5-aminouracil + phosphate in the cytosol. pyrimidine phosphatase (EC 3.1.3.-), no gene assigned.
- 4 Fe2+ + 4 H+ + O2 → 4 Fe3+ + 2 H2O in the cytosol. Ferroxidase (EC 1.16.3.1), encoded by YEP1_RS12600.
- GTP + 3 H2O → 2,5-Diamino-6-hydroxy-4-(5-phosphoribosylamino)-pyrimidine + Formate + 2 H+ + Diphosphate in the cytosol. GTP cyclohydrolase II (EC 3.5.4.25), encoded by 1329363.3.1069.peg.
- 2,5-Diamino-6-hydroxy-4-(5-phosphoribosylamino)-pyrimidine + H2O + H+ → 5-Amino-6-(5-phosphoribosylamino)uracil + Ammonium in the cytosol. diaminohydroxyphosphoribosylaminopyrimidine deaminase (EC 3.5.4.26), encoded by YEP1_RS11035 and YEP1_RS11035.
- ATP + GTP → AMP + Guanosine 3-diphosphate 5-triphosphate + H+ in the cytosol. GTP diphosphokinase (EC 2.7.6.5), encoded by YEP1_RS02185 or YEP1_RS07240.
- H2O + NMN → phosphate + N-Ribosylnicotinamide in the cytosol. 5-Nucleotidase (dTMP) (EC 3.1.3.35, 3.1.3.5, 3.1.3.89), encoded by YEP1_RS11460 or YEP1_RS12100.

Subsystem: Vitamin B2 metabolism